One subsystem of Haemophilus_influenzae_Rd_KW20_SEED_model (yw595/SEED), a genome-scale metabolic model of Haemophilus influenzae Rd KW20: 8 reactions and 8 genes.

- Chorismate <-> Isochorismate in the cytosol. Chorismate hydroxymutase (EC 5.4.4.2), encoded by peg.267.
- 2-Oxoglutarate + H+ + Isochorismate -> CO2 + 2-Succinyl-5-enolpyruvyl-6-hydroxy-3-cyclohexene-1-carboxylate in the cytosol. 2-succinyl-5-enolpyruvyl-6-hydroxy-3-cyclohexene-1-carboxylate (EC 2.2.1.9), encoded by peg.266.
- 2-Succinyl-5-enolpyruvyl-6-hydroxy-3-cyclohexene-1-carboxylate -> Pyruvate + SHCHC in the cytosol. 2-succinyl-6-hydroxy-2,4-cyclohexadiene-1-carboxylate synthase (EC 4.2.99.20), encoded by peg.265.
- SHCHC -> H2O + Succinylbenzoate in the cytosol. O-succinylbenzoate-CoA synthase (EC 4.2.1.-), encoded by peg.935.
- ATP + CoA + H+ + Succinylbenzoate -> PPi + AMP + Succinylbenzoyl-CoA in the cytosol. O-Succinylbenzoate:CoA ligase (AMP-forming) (EC 6.2.1.26), encoded by peg.184.
- H+ + Succinylbenzoyl-CoA -> H2O + 1,4-Dihydroxy-2-naphthoyl-CoA in the cytosol. rxn05024 (EC 4.1.3.36), encoded by peg.934.
- 1-4-Dihydroxy-2-naphthoate + Phytyl diphosphate -> CO2 + PPi + H+ + Demethylphylloquinone in the cytosol. rxn04673 (EC 2.5.1.-), encoded by peg.480.
- S-Adenosyl-L-methionine + Demethylphylloquinone -> S-Adenosyl-homocysteine + H+ + Vitamin K1 in the cytosol. rxn04674 (EC 2.1.1.-), encoded by peg.94.

Subsystem: Menaquinone and Phylloquinone Biosynthesis